One subsystem of Lactobacillus paracasei strain Lpc-37 (Tjmoutinho/Lactobacillus), a genome-scale metabolic model of Lacticaseibacillus paracasei: 12 reactions and 5 genes.
The model file names no subsystems; reactions are grouped by the subsystem or pathway that their identifiers have in BiGG, VMH, KEGG or MetaCyc, so a group may be only a fragment of its pathway.

- CoA + H+ + hexadecanoyl-acp ⇌ Palmitoyl-CoA + ACP in the cytosol. [Acyl-carrier-protein] acetyltransferase, encoded by 1597_._137_._peg_._978.
- H+ + Malonyl-CoA + ACP ⇌ CoA + Malonyl-acyl-carrierprotein- in the cytosol. Malonyl-CoA:[acyl-carrier-protein] S-malonyltransferase (EC 2.3.1.39, 2.3.1.85, 2.3.1.86), encoded by 1597_._137_._peg_._978.
- Butyryl-ACP + Malonyl-acyl-carrierprotein- → CO2 + 3-Oxohexanoyl-[acp] + ACP in the cytosol. butyryl-[acyl-carrier protein]:malonyl-[acyl-carrier-protein] C-acyltransferase (decarboxylating) (EC 2.3.1.179, 2.3.1.180, 2.3.1.41), encoded by 1597_._137_._peg_._976 and 1597_._137_._peg_._981.
- Acetyl-CoA + ACP ⇌ CoA + Acetyl-ACP in the cytosol. acetyl-CoA:[acyl-carrier-protein] S-acetyltransferase (EC 2.3.1.179, 2.3.1.180, 2.3.1.38), encoded by 1597_._137_._peg_._976 and 1597_._137_._peg_._981.
- Malonyl-acyl-carrierprotein- + Acetyl-ACP → CO2 + Acetoacetyl-ACP + ACP in the cytosol. Acyl-[acyl-carrier-protein]:malonyl-[acyl-carrier-protein] C-acyltransferase (decarboxylating) (EC 2.3.1.179, 2.3.1.180, 2.3.1.41), encoded by 1597_._137_._peg_._976 and 1597_._137_._peg_._981.
- H+ + Hexanoyl-ACP + Malonyl-acyl-carrierprotein- → CO2 + 3-oxooctanoyl-acp + ACP in the cytosol. hexanoyl-[acyl-carrier protein]:malonyl-[acyl-carrier-protein] C-acyltransferase (decarboxylating) (EC 2.3.1.179, 2.3.1.180, 2.3.1.41), encoded by 1597_._137_._peg_._976 and 1597_._137_._peg_._981.
- Decanoyl-ACP + Malonyl-acyl-carrierprotein- → CO2 + 3-oxododecanoyl-acp + ACP in the cytosol. Decanoyl-[acyl-carrier protein]:malonyl-[acyl-carrier-protein] C-acyltransferase (decarboxylating) (EC 2.3.1.179, 2.3.1.180, 2.3.1.41), encoded by 1597_._137_._peg_._976 and 1597_._137_._peg_._981.
- Dodecanoyl-ACP + Malonyl-acyl-carrierprotein- → CO2 + 3-oxotetradecanoyl-acp + ACP in the cytosol. dodecanoyl-[acyl-carrier-protein]:malonyl-[acyl-carrier-protein] C-acyltransferase (decarboxylating) (EC 2.3.1.179, 2.3.1.180, 2.3.1.41), encoded by 1597_._137_._peg_._976 and 1597_._137_._peg_._981.
- Myristoyl-ACP + Malonyl-acyl-carrierprotein- → CO2 + 3-oxohexadecanoyl-acp + ACP in the cytosol. Tetradecanoyl-[acyl-carrier protein]:malonyl-[acyl-carrier-protein] C-acyltransferase (decarboxylating) (EC 2.3.1.179, 2.3.1.180, 2.3.1.41), encoded by 1597_._137_._peg_._976 and 1597_._137_._peg_._981.
- Octanoyl-ACP + Malonyl-acyl-carrierprotein- → CO2 + 3-oxodecanoyl-acp + ACP in the cytosol. Octanoyl-[acyl-carrier protein]:malonyl-[acyl-carrier-protein] C-acyltransferase (decarboxylating) (EC 2.3.1.179, 2.3.1.180, 2.3.1.41), encoded by 1597_._137_._peg_._976 and 1597_._137_._peg_._981.
- ATP + CoA + Palmitate → PPi + AMP + H+ + Palmitoyl-CoA in the cytosol. Palmitate:CoA ligase (AMP-forming) (EC 6.2.1.3), encoded by 1597_._137_._peg_._1324.
- ATP + Acetyl-CoA + H2CO3 ⇌ ADP + Phosphate + H+ + Malonyl-CoA in the cytosol. Acetyl-CoA:carbon-dioxide ligase (ADP-forming) (EC 6.4.1.2), encoded by 1597_._137_._peg_._756.

Genes: 1597_._137_._peg_._976, 1597_._137_._peg_._981, 1597_._137_._peg_._978, 1597_._137_._peg_._1324, 1597_._137_._peg_._756

Subsystem: Fatty acid biosynthesis